# Sulfur cycle - Salmonella enterica subsp. enterica serovar Typhimurium 14028S
KEGG pathway seo01320
Organism: Salmonella enterica subsp. enterica serovar Typhimurium 14028S (Prokaryotes > Bacteria > Enterobacteria > Salmonella)
Derived from the reference map by orthology, which does not show that the pathway is active here.
Class: Pathway map

Assimilatory sulfate reduction, sulfate => H2S (module M00176, complete in this genome)
(1) Sulfate => Adenylyl sulfate. ATP + Sulfate <=> Diphosphate + Adenylyl sulfate (R00529, EC 2.7.7.4). Catalysed by sulfate adenylyltransferase subunit 1: cysN (STM14_3538); sulfate adenylyltransferase subunit 2: cysD (STM14_3539).
(2) Adenylyl sulfate => 3'-Phosphoadenylyl sulfate. ATP + Adenylyl sulfate <=> ADP + 3'-Phosphoadenylyl sulfate (R00509, EC 2.7.1.25). Catalysed by adenylylsulfate kinase: cysC (STM14_3537).
(3) 3'-Phosphoadenylyl sulfate => Sulfite. Thioredoxin + 3'-Phosphoadenylyl sulfate <=> Thioredoxin disulfide + Sulfite + Adenosine 3',5'-bisphosphate (R02021, EC 1.8.4.8). Catalysed by phosphoadenosine phosphosulfate reductase: cysH (STM14_3551).
(4) Sulfite => Hydrogen sulfide. Hydrogen sulfide + 3 NADP+ + 3 H2O <=> Sulfite + 3 NADPH + 3 H+ (R00858, EC 1.8.1.2). Catalysed by sulfite reductase (NADPH) flavoprotein alpha-component: cysJ (STM14_3553); sulfite reductase (NADPH) hemoprotein beta-component: cysI (STM14_3552).

Further reactions
Hydrogen sulfide => L-Cysteine. O-Acetyl-L-serine + Hydrogen sulfide <=> L-Cysteine + Acetate (R00897, EC 2.5.1.47). Catalysed by cysteine synthase: STM14_0542, cysK (STM14_2985).
Links Tetrathionate and Thiosulfate. Tetrathionate + 2 e- <=> 2 Thiosulfate (R10150). Catalysed by tetrathionate reductase subunit A: ttrA (STM14_1677); tetrathionate reductase subunit B: ttrB (STM14_1679); tetrathionate reductase subunit C: ttrC (STM14_1678).

Modules complete in this genome
Cysteine biosynthesis, serine => cysteine (M00021)
Assimilatory sulfate reduction, sulfate => H2S (M00176)
